One subsystem of Leuconostoc_mesenteroides_subsp_cremoris_ATCC_19254 (opencobra/cobratoolbox), a genome-scale metabolic model of Leuconostoc mesenteroides: 4 reactions and 7 genes.

1. adenosylmethionine-8-amino-7-oxononanoate transaminase, EC 2.6.1.62
   S-Adenosyl-L-methionine + 8-Amino-7-oxononanoate ⇌ S-Adenosyl-4-methylthio-2-oxobutanoate + 7,8-Diaminononanoate  (cytosol)
   Genes: 586220.3.peg.1432 and 586220.3.peg.1433

2. dethiobiotin synthase, EC 6.3.3.3
   CO2 + ATP + 7,8-Diaminononanoate → 3 H+ + phosphate + ADP + Dethiobiotin  (cytosol)
   Genes: 586220.3.peg.1431

3. biotin-[acetyl-CoA-carboxylase] ligase, irreversible
   Diphosphate + Biotinyl-5'-AMP → H+ + ATP + Biotin  (cytosol)
   Genes: 586220.3.peg.1435 or 586220.3.peg.687

4. biotin-carboxyl-carrier-protein:carbon-dioxide ligase (ADP-forming)
   ATP + Holocarboxylase (biotin covalent bound to Lys residue of apoC) + Bicarbonate → H+ + phosphate + Carboxybiotin-carboxyl-carrier protein + ADP  (cytosol)
   Genes: (586220.3.peg.1418 and 586220.3.peg.1420 and 586220.3.peg.1435) or (586220.3.peg.1418 and 586220.3.peg.1420 and 586220.3.peg.687)

Genes: 586220.3.peg.1432, 586220.3.peg.1433, 586220.3.peg.1435, 586220.3.peg.687, 586220.3.peg.1418, 586220.3.peg.1420, 586220.3.peg.1431

Subsystem: Biotin metabolism